HS (PaulineGHG/aucomana): Reactions with no subsystem (part 4 of 4)
Organism: an organism or community that the file does not name
850 reactions and 863 genes.

reaction | equation | compartment | EC | gene rule | PMID
ATP-dependent protease La | a protein + H2O => 2 a peptide + 2 H+ | cytosol | - | (EcHS_A1064) or (EcHS_A0516) or (EcHS_A0341) | -
outer membrane protein A | H2O + a protein => 2 a peptide | cytosol | - | (EcHS_A1066) or (EcHS_A2775) | -
ATP-dependent Clp protease ATP-binding subunit ClpA | a protein + ATP + 2 H2O => 2 a peptide + ADP + phosphate + 3 H+ | cytosol | - | (EcHS_A0514) or (EcHS_A0515) or (EcHS_A0986) or (EcHS_A0229) | -
3.4.21.92-RXN | a protein + H2O => 2 a peptide + 2 H+ | cytosol | - | EcHS_A0824 | -
meprin B | H2O + a protein => 2 a peptide + 2 H+ | cytosol | - | EcHS_A0304 | -
protease III | a protein + H2O => 2 a peptide + 2 H+ | cytosol | - | EcHS_A2967 | -
3.4.11.2-RXN | a protein + H2O => 2 a peptide + 2 H+ | cytosol | - | (EcHS_A3423) or (EcHS_A3424) or (EcHS_A0165) | -
RXN0-3221 | a protein + H2O => 2 a peptide + 2 H+ | cytosol | - | (EcHS_A1015) or (EcHS_A3094) or (EcHS_A0706) | -
heat shock protein HslVU, ATPase subunit HslU | H2O + a protein => 2 a peptide + 2 H+ | cytosol | - | EcHS_A4163 | -
tRNA-specific adenosine deaminase | H2O + H+ + an adenosine34 in [tRNAArg2] => an inosine34 in [tRNAArg2] + ammonium | cytosol | - | EcHS_A2712 | -
RXN0-1138 | [glycine cleavage system lipoyl-carrier protein]-L-lysine + a lipoyl-[acp] => a [glycine-cleavage complex H protein] N6-[(R)-lipoyl]-L-lysine + a soluble [acyl-carrier protein] + H+ | cytosol | - | EcHS_A0682 | -
lipoate--GcvH protein ligase | [glycine cleavage system lipoyl-carrier protein]-L-lysine + ATP + (R)-lipoate => AMP + diphosphate + a [glycine-cleavage complex H protein] N6-[(R)-lipoyl]-L-lysine + H+ | cytosol | - | EcHS_A4621 | -
ribosomal large subunit L3 protein glutamine methyltransferase | S-adenosyl-L-methionine + a [ribosomal protein L3]-L-glutamine => S-adenosyl-L-homocysteine + H+ + a [ribosomal protein L3]-N5-methyl-L-glutamine | cytosol | - | EcHS_A2482 | -
dihydrouridine synthase | H+ + a uridine in tRNA + NADPH => a 5,6-dihydrouridine in tRNA + NADP+ | cytosol | - | (EcHS_A4290) or (EcHS_A3453) or (EcHS_A2274) | -
non-canonical purine NTP pyrophosphatase, RdgB/HAM1 family | dITP + H2O => H+ + dIMP + diphosphate | cytosol | - | EcHS_A3114 | -
non-canonical purine NTP pyrophosphatase, RdgB/HAM1 family | XTP + H2O => H+ + XMP + diphosphate | cytosol | - | EcHS_A3114 | -
GMP synthase (glutamine-hydrolyzing) | ammonium + ATP + XMP => GMP + AMP + diphosphate + 2 H+ | cytosol | - | EcHS_A2658 | -
RXN0-1941 | ethyl-2-methylacetoacetate + NADPH + H+ => ethyl-(2R)-methyl-(3S)-hydroxybutanoate + NADP+ | cytosol | - | EcHS_A3190 | -
tRNA 2-selenouridine synthase | selenophosphate + a 5-[(methylamino)methyl]-2-thiouridine34 in tRNA + geranyl diphosphate + H2O => a 5-methylaminomethyl-2-selenouridine34 in tRNA + phosphate + (2E)-3,7-dimethylocta-2,6-diene-1-thiol + diphosphate | cytosol | - | EcHS_A0577 | -
trans-aconitate 2-methyltransferase | S-adenosyl-L-methionine + trans-aconitate => S-adenosyl-L-homocysteine + (E)-3-(methoxycarbonyl)pent-2-enedioate | cytosol | - | EcHS_A1601 | -
uracil-DNA glycosylase | a uracil in DNA + H2O => an apyrimidinic site in DNA + uracil | cytosol | - | EcHS_A2737 | -
exodeoxyribonuclease V | a double stranded DNA + H2O => a 5'-phosphooligonucleotide | cytosol | - | (EcHS_A2966) or (EcHS_A2968) or (EcHS_A2965) | -
DNA repair protein RecO | an unstable RecA filament-DNA complex => a stabilized RecA filament-DNA complex | cytosol | - | EcHS_A2720 | -
excinuclease ABC, A subunit | DNA with lesion + H2O => DNA without lesion | cytosol | - | (EcHS_A4300) or (EcHS_A0833) or (EcHS_A2011) or (EcHS_A1823) | -
A/G-specific adenine glycosylase | DNA with adenine:7,8-dihydro-8-oxoguanine mismatch + H2O => an apurinic site within DNA + adenine | cytosol | - | EcHS_A3122 | -
S-(hydroxymethyl)glutathione dehydrogenase | NAD+ + S-(hydroxymethyl)glutathione <=> S-formylglutathione + NADH + H+ | cytosol | - | EcHS_A0421 | -
RXN0-279 | 3-sulfino-L-alanine + H2O => H+ + sulfite + L-alanine | cytosol | - | (EcHS_A2954) or (EcHS_A1761) | -
RXN0-2943 | 2,3-dihydroxybenzoate + dioxygen => 2 H+ + 2-carboxymuconate | cytosol | - | EcHS_A0126 | -
Cuprous Oxidase (Cu+1) | 4 Cu+ + 4 H+ + dioxygen => 2 H2O + 4 Cu2+ | cytosol | - | EcHS_A0126 | -
copper-exporting ATPase | H2O [cytosol] + Cu2+ [cytosol] + ATP [cytosol] => Cu2+ [extracellular] + ADP [cytosol] + phosphate [cytosol] + H+ [cytosol] | several | - | EcHS_A0563 | -
N-methyl-L-tryptophan oxidase | dioxygen + H2O + N-methyl-L-tryptophan => hydrogen peroxide + formaldehyde + L-tryptophan | cytosol | - | EcHS_A1182 | -
NADH oxidoreductase hcr | an oxidized hybrid-cluster protein + NADH => a reduced hybrid-cluster protein + NAD+ | cytosol | - | EcHS_A0976 | -
beta-aspartyl peptidase | β-aspartyl dipeptide + H2O => L-aspartate + a proteinogenic amino acid | cytosol | - | EcHS_A4556 | -
RXN0-3261 | a [protein] with an N-terminal L-arginine + H2O => a peptide + L-arginine | cytosol | - | EcHS_A2891 | -
HycE processing protein | a precursor of large subunit of hydrogenase 3 + H2O => a C terminal 32 amino-acid peptide + a large subunit of hydrogenase 3 | cytosol | - | EcHS_A2853 | -
penicillin-binding protein 7 | peptidoglycan D-alanyl-DAP crosslink + H2O => peptidoglycan tetrapeptide, glycan chain 1 + peptidoglycan tetrapeptide, glycan chain 2 | cytosol | - | (EcHS_A1442) or (EcHS_A2480) or (EcHS_A2269) | -
2-Methyl-4-amino-5-hydroxymethylpyrimidine diphosphatase | 4-amino-2-methyl-5-(diphosphooxymethyl)pyrimidine + H2O => H+ + 4-amino-2-methyl-5-(phosphooxymethyl)pyrimidine + phosphate | cytosol | - | (EcHS_A0523) or (EcHS_A1254) | -
purine nucleoside phosphoramidase | GMP-N-ε-(N-α-acetyl lysine methyl ester) 5'-phosphoramidate + H2O => GMP + N-α-acetyl lysine methyl ester | cytosol | - | EcHS_A1226 | -
replicative DNA helicase homolog | ATP + H2O + a supercoiled duplex DNA => ADP + phosphate + 2 a single stranded DNA | cytosol | - | (EcHS_A0853) or (EcHS_A0151) or (EcHS_A4038) or (EcHS_A1496) or (EcHS_A2322) or (EcHS_A0063) or (EcHS_A4292) or (EcHS_A1730) or (EcHS_A1071) or (EcHS_A1896) or (EcHS_A0293 and EcHS_A4292) | -
NADH pyrophosphatase | NADH + H2O => AMP + reduced β-nicotinamide D-ribonucleotide + 2 H+ | cytosol | - | EcHS_A4230 | -
alpha-xylosidase | xylan + H2O => α-D-xylopyranose | cytosol | - | EcHS_A3867 | -
RXN0-5039 | a double stranded DNA + H2O => a single stranded DNA + a 5'-phosphomononucleotide | cytosol | - | EcHS_A1935 | -
RXN0-5051 | an exoaminopeptidase substrate + H2O => a peptide + a proteinogenic amino acid + 2 H+ | cytosol | - | EcHS_A2521 | -
aminopeptidase YpdF | an aminopeptidase substrate + H2O => a peptide + a proteinogenic amino acid + 2 H+ | cytosol | - | EcHS_A2522 | -
lipopolysaccharide heptosyltransferase I | α-Kdo-(2->4)-α-Kdo-(2->6)-lipid IVA (E. coli) + ADP-L-glycero-β-D-manno-heptose => H+ + heptosyl-Kdo2-lipid IVA + ADP | cytosol | - | EcHS_A3832 | -
2'-5' RNA ligase | a 5'-half-tRNA molecule with a 2',3'-cyclic phosphate end + a 3'-half-tRNA molecule with a 5'-OH end <=> a ligated tRNA with a 2'-5' linkage | cytosol | - | EcHS_A0150 | -
RXN0-5065 | H2O + 3,4-dihydroxyphenylacetyl-CoA => (3,4-dihydroxyphenyl)acetate + CoA + H+ | cytosol | - | EcHS_A1483 | -
RXN0-5100 | a DNA segment <=> a DNA segment in reverse orientation | cytosol | - | (EcHS_A4036) or (EcHS_A3053) | -
N-ethylmaleimide reductase | N-ethylmaleimide + NADPH + H+ => NADP+ + N-ethylsuccinimide | cytosol | - | EcHS_A1727 | -
putative transposase, YhgA | an insertion sequence element IS30 <=> an insertion sequence IS30 with integrated transposon | cytosol | - | (EcHS_A2121) or (EcHS_A2123) or (EcHS_A2655 and EcHS_A1163) or (EcHS_A2654) or (EcHS_A3760) or (EcHS_A1141) or (EcHS_A0367) or (EcHS_A2032) or (EcHS_A0136) or (EcHS_A3687) or (EcHS_A1146) or (EcHS_A2701 and EcHS_A2761) or (EcHS_A1516 and EcHS_A3890 and EcHS_A2033) or (EcHS_A2386) or (EcHS_A3092) or (EcHS_A2122) or (EcHS_A3608) or (EcHS_A2033) or (EcHS_A1516 and EcHS_A3890) or (EcHS_A0751) or (EcHS_A0196 and EcHS_A4179 and EcHS_A2567 and EcHS_A0419 and EcHS_A1814 and EcHS_A2733 and EcHS_A3109 and EcHS_A4118 and EcHS_A4472 and EcHS_A4386 and EcHS_A0878 and EcHS_A1120 and EcHS_A1035 and EcHS_A0718 and EcHS_A4498) | -
DNA-3-methyladenine glycosylase I | an N3-methyladenine in DNA + H2O => an apurinic site within DNA + 3-methyladenine | cytosol | - | EcHS_A3749 | -
lytic murein transglycosylase B | a peptidoglycan dimer (generic) => GlcNAc-1,6-anhydro-MurNAc-pentapeptide + a lipid II | cytosol | - | (EcHS_A1295) or (EcHS_A3124) or (EcHS_A2711) or (EcHS_A2837) or (EcHS_A0215) | -
D-alanyl-D-alanine carboxypeptidase/D-alanyl-D-alanine-endopeptidase | a lipid II + H2O => a N-acetylglucosamine--N-acetylmuramyl-(tetrapeptide) pyrophosphoryl-undecaprenol + D-alanine | cytosol | - | (EcHS_A0900) or (EcHS_A2148) or (EcHS_A3374) | -
peptidoglycan synthetase FtsI | a peptidoglycan + a lipid II => a peptidoglycan + di-trans,octa-cis-undecaprenyl diphosphate | cytosol | - | (EcHS_A0152) or (EcHS_A3401) or (EcHS_A0090) or (EcHS_A3591) | -
phage lysozyme | a peptidoglycan + H2O => a N-acetylmuramoyl-pentapeptide-diphosphoundecaprenol + N-Acetyl-D-glucosamine | cytosol | - | (EcHS_A1644) or (EcHS_A3533) or (EcHS_A0304) or (EcHS_A1204) or (EcHS_A0931) | -
biofilm PGA synthesis N-glycosyltransferase PgaC | UDP-N-acetyl-α-D-glucosamine + N-Acetyl-D-glucosamine => poly-β-1,6-N-acetyl-D-glucosamine + UDP | cytosol | - | EcHS_A1137 | -
biofilm PGA synthesis N-glycosyltransferase PgaC | poly-β-1,6-N-acetyl-D-glucosamine [cytosol] => poly-β-1,6-N-acetyl-D-glucosamine [extracellular] | several | - | EcHS_A1137 | -
N-acetylmuramoyl-L-alanine amidase | a peptidoglycan + H2O => ditrans,octacis-undecaprenyldiphospho-N-acetyl-(N-acetylglucosaminyl)muramate + a peptidoglycan pentapeptide | cytosol | - | (EcHS_A2572) or (EcHS_A0971) or (EcHS_A2963) or (EcHS_A4411) or (EcHS_A0114) | -
peptidase B | a PepB aminopeptidase substrate + H2O => a proteinogenic amino acid + a peptide | cytosol | - | EcHS_A2674 | -
Zinc (Zn+2) ABC transporter | Zn2+ [cytosol] + ATP [cytosol] + H2O [cytosol] => Zn2+ [extracellular] + ADP [cytosol] + phosphate [cytosol] + H+ [cytosol] | several | - | EcHS_A3668 | -
RXN0-5223 | an L-1-phosphatidyl-sn-glycerol + ATP => 1-(3-sn-phosphatidyl)-sn-glycerol 3-phosphate + ADP + H+ | cytosol | - | EcHS_A2225 | -
serine hydroxymethyltransferase | DL-allothreonine => acetaldehyde + glycine | cytosol | - | EcHS_A2704 | -
Arbutin 6-phosphate glucohydrolase | H2O + arbutin 6-phosphate => β-D-glucose 6-phosphate + hydroquinone | cytosol | - | EcHS_A3935 | -
Salicin 6-phosphate glucohydrolase | salicin 6-phosphate + H2O => β-D-glucose 6-phosphate + salicyl alcohol | cytosol | - | EcHS_A3935 | -
NADH dehydrogenase, mitochondrial | ubiquinone-6 + NADH + H+ => ubiquinol-6 + NAD+ | cytosol | - | (EcHS_A2437) or (EcHS_A2433) or (EcHS_A2434) or (EcHS_A2427) or (EcHS_A2436) or (EcHS_A2430) or (EcHS_A2429) or (EcHS_A2435) or (EcHS_A2431) or (EcHS_A2426) or (EcHS_A2432) or (EcHS_A2425) or (EcHS_A2428) | -
diguanylate cyclase | 2 GTP => cyclic di-3',5'-guanylate + 2 diphosphate | cytosol | - | (EcHS_A3732) or (EcHS_A1575) or (EcHS_A1871) or (EcHS_A0892) or (EcHS_A1872) or (EcHS_A1880) or (EcHS_A2532) or (EcHS_A2763) or (EcHS_A0453) or (EcHS_A1604) or (EcHS_A1625) or (EcHS_A1143) | -
heme-regulated cyclic AMP phosphodiesterase | cyclic di-3',5'-guanylate + H2O => H+ + 5'-phosphoguanylyl(3'→5')guanosine | cytosol | - | (EcHS_A1398) or (EcHS_A1574) or (EcHS_A1905) or (EcHS_A0375) | -
FMN-dependent NADH-azoreductase | 2 H+ + methyl red + 2 NADH => anthranilate + N,N-dimethyl-1,4-phenylenediamine + 2 NAD+ | cytosol | - | EcHS_A1495 | -
ribosomal protein L11 methyltransferase | S-adenosyl-L-methionine + a non-methylated ribosomal protein L11 => a methylated ribosomal protein L11 + S-adenosyl-L-homocysteine | cytosol | - | EcHS_A3451 | -
ribosome small subunit-dependent GTPase A | GTP + H2O => H+ + GDP + phosphate | cytosol | - | (EcHS_A4213 and EcHS_A3535) or (EcHS_A0101) or (EcHS_A2864) or (EcHS_A2724) or (EcHS_A4098) or (EcHS_A3536) or (EcHS_A3795) or (EcHS_A3114) or (EcHS_A1089) or (EcHS_A4404) or (EcHS_A2138) | -
RXN0-5509 | an mRNA + H2O => 2 an mRNA fragment | cytosol | - | EcHS_A0253 | -
RXN0-5510 | a 5' triphospho-[mRNA] + H2O => a 5'-phospho-[mRNA] + diphosphate + H+ | cytosol | - | EcHS_A2976 | -
biotin sulfoxide reductase | d-biotin d-sulfoxide + a reduced thioredoxin => biotin + an oxidized thioredoxin + H2O | cytosol | - | (EcHS_A3752) or (EcHS_A1967) | -
bifunctional protein BirA | H+ + biotin + ATP => biotinyl-5'-adenylate + diphosphate | cytosol | - | EcHS_A4207 | -
bifunctional protein BirA | a [biotin carboxyl-carrier protein]-L-lysine + biotinyl-5'-adenylate => a [biotin carboxyl-carrier protein]-N6-biotinyl-L-lysine + AMP + 2 H+ | cytosol | - | EcHS_A4207 | -
phage shock protein E | a sulfurated + hydrogen cyanide => an unsulfurated + thiocyanate + H+ | cytosol | - | (EcHS_A1423) or (EcHS_A3622) or (EcHS_A1841) or (EcHS_A3823) or (EcHS_A1178) | -
RXN-18232 | thiocyanate <=> isothiocyanate | cytosol | - | - | -
non-canonical purine NTP pyrophosphatase, RdgB/HAM1 family | ITP + H2O => IMP + diphosphate + H+ | cytosol | - | EcHS_A3114 | -
RXN0-6511 | NADP+ + 2 H2O + 2-oxepin-2(3H)-ylideneacetyl-CoA => 3-oxo-5,6-didehydrosuberyl-CoA + NADPH + 2 H+ | cytosol | - | EcHS_A1474 | -
ribosomal RNA small subunit methyltransferase C | S-adenosyl-L-methionine + a guanine966 in 16S rRNA => S-adenosyl-L-homocysteine + an N2-methylguanine966 in 16S rRNA + H+ | cytosol | - | (EcHS_A4605) or (EcHS_A3266) | -
ribonuclease E | H2O + RNase E mRNA processing substrate => RNase E processing product mRNA + an mRNA fragment | cytosol | - | EcHS_A1207 | -
ribonuclease E | a 9S rRNA + 2 H2O => a 5S rRNA + 2 an rRNA fragment | cytosol | - | EcHS_A1207 | -
ribonuclease G | RNase G degradation substrate mRNA + H2O => 2 an mRNA fragment | cytosol | - | (EcHS_A3436) or (EcHS_A1207) | -
exoribonuclease II | RNase II poly-A substrate mRNA + H2O => RNase II substrate with no poly-A tail + AMP | cytosol | - | EcHS_A1399 | -
exoribonuclease II | mutated tRNA + H2O => a nucleoside 5'-monophosphate | cytosol | - | (EcHS_A2414) or (EcHS_A1399) | -
RXN0-6562 | 3-phosphooxypyruvate + H2O => phosphate + hydroxypyruvate | cytosol | - | EcHS_A1903 | -
pyruvate dehydrogenase (cytochrome) | hydroxypyruvate + CoA + NAD+ => glycolyl-CoA + CO2 + NADH | cytosol | - | (EcHS_A0119) or (EcHS_A0118) or (EcHS_A0975) | -
RXN0-6576 | S-adenosyl-L-methionine + tellurite => S-adenosyl-L-homocysteine + methanetelluronate | cytosol | - | EcHS_A1511 | -
RXN0-6722 | 2 a quinone + NADH + H+ => NAD+ + 2 a semiquinone | cytosol | - | EcHS_A1495 | -
alkanesulfonate monooxygenase, FMNH(2)-dependent | 1-butanesulfonate + dioxygen + FMNH2 => 1-butanal + FMN + sulfite + H2O + 2 H+ | cytosol | - | EcHS_A1044 | -
RXN-9562 | norfuraneol + 1-butanal => (2E)-2-butylidene-4-hydroxy-5-methyl-3(2H)-furanone + H2O | cytosol | - | - | -
putative 6-phospho-beta-glucosidase BglA | H2O + methyl β-D-glucoside 6-phosphate => methanol + β-D-glucose 6-phosphate | cytosol | - | (EcHS_A1615) or (EcHS_A3060) or (EcHS_A3935) or (EcHS_A1816) or (EcHS_A2852) | -
ribosomal RNA large subunit methyltransferase J | S-adenosyl-L-methionine + adenine2030 in 23S rRNA => H+ + an N6-methyladenine2030 in 23S rRNA + S-adenosyl-L-homocysteine | cytosol | - | EcHS_A3371 | -
UDP-N-acetylmuramate:L-alanyl-gamma-D-glutamyl- meso-diaminopimelate ligase | UDP-N-acetyl-α-D-muramate + L-alanyl-γ-D-glutamyl-meso-2,6-diaminopimeloyl-D-alanine + ATP => UDP-N-acetylmuramoyl-L-alanyl-γ-D-glutamyl-meso-2,6-diaminopimeloyl-D-alanine + ADP + phosphate + H+ | cytosol | - | EcHS_A4486 | -
ribonuclease R | RNase R degradation substrate RNA + H2O => a nucleoside 5'-monophosphate + a diribonucleotide | cytosol | - | EcHS_A4422 | -
R09840 | phenylacetyl-CoA + H2O => phenylacetate + CoA + H+ | cytosol | - | EcHS_A1483 | -
RXN0-7173 | glyoxal + H2O => glycolate + H+ | cytosol | - | EcHS_A3402 | -
RXN0-7283 | H2O + a 5' diphospho-[mRNA] => a 5'-phospho-[mRNA] + H+ + phosphate | cytosol | - | EcHS_A2976 | -
CTP pyrophosphohydrolase | ppGpp + 2 H2O => pGp + 2 phosphate + 2 H+ | cytosol | - | EcHS_A1843 | -
RXN0-7349 | 2 a uridine34 in tRNA + dioxygen => 2 a 5-hydroxyuridine34 in tRNA | cytosol | - | EcHS_A1178 | -
RXN0-7385 | a quinone + NADPH + H+ => a quinol + NADP+ | cytosol | - | (EcHS_A3206) or (EcHS_A0954) | -
L-Glutamine racemase | L-glutamine <=> D-glutamine | cytosol | - | (EcHS_A3111) or (EcHS_A3576) | -
cyclopropane-fatty-acyl-phospholipid synthase | S-adenosyl-L-methionine + a [phospholipid]-palmitoleate => a [phospholipid]-8-(2-hexylcyclopropyl)octanoate + S-adenosyl-L-homocysteine + H+ | cytosol | - | EcHS_A1741 | -
RXN1YI0-16 | a plastoquinone [cytosol] + H+ [extracellular] + NADH [extracellular] => NAD+ [extracellular] + a plastoquinol [cytosol] | several | - | EcHS_A3206 | -
dethiobiotin synthase | CO2 + (7R,8S)-diaminononanoate => (7R,8S)-8-amino-7-(carboxyamino)nonanoate + 2 H+ | cytosol | - | (EcHS_A1667) or (EcHS_A0832) | -
(S)-2-hydroxy-acid oxidase | dioxygen + an (S)-2-hydroxycarboxylate => a 2-oxo carboxylate + hydrogen peroxide | cytosol | - | (EcHS_A3152) or (EcHS_A0359) | -
sugar phosphatase SupH | a sugar phosphate + H2O => a sugar + phosphate | cytosol | - | (EcHS_A2442) or (EcHS_A0880) | -
K+-transporting ATPase | ATP [cytosol] + H2O [cytosol] + K+ [extracellular] => ADP [cytosol] + phosphate [cytosol] + H+ [cytosol] + K+ [cytosol] | several | - | (EcHS_A0743) or (EcHS_A0744) or (EcHS_A0745) or (EcHS_A0746) | -
phosphonate ABC transporter, ATP-binding protein | ATP [cytosol] + an (aminoalkyl)phosphonate [extracellular] + H2O [cytosol] => ADP [cytosol] + an (aminoalkyl)phosphonate [cytosol] + phosphate [cytosol] + H+ [cytosol] | several | - | EcHS_A4346 | -
magnesium-translocating P-type ATPase | ATP [cytosol] + Mg2+ [extracellular] + H2O [cytosol] => ADP [cytosol] + Mg2+ [cytosol] + phosphate [cytosol] + H+ [cytosol] | several | - | EcHS_A4497 | -
vitamin B12 import ATP-binding protein BtuD | ATP [cytosol] + cob(I)inamide [extracellular] + H2O [cytosol] => cob(I)inamide [cytosol] + ADP [cytosol] + phosphate [cytosol] + H+ [cytosol] | several | - | EcHS_A1789 | -
proline betaine transport in via ABC system | L-proline betaine [extracellular] + ATP [cytosol] + H2O [cytosol] => L-proline betaine [cytosol] + ADP [cytosol] + phosphate [cytosol] + H+ [cytosol] | several | - | EcHS_A2813 | -
ribose ABC transporter | D-ribose [extracellular] + ATP [cytosol] + H2O [cytosol] => D-ribose [cytosol] + ADP [cytosol] + phosphate [cytosol] + H+ [cytosol] | several | - | (EcHS_A2283) or (EcHS_A3965) or (EcHS_A0387) or (EcHS_A1996) or (EcHS_A1997) or (EcHS_A1995) | -
D-galactofuranose ABC transporter | D-galactofuranose [extracellular] + ATP [cytosol] + H2O [cytosol] => D-galactofuranose [cytosol] + ADP [cytosol] + phosphate [cytosol] + H+ [cytosol] | several | - | (EcHS_A2283) or (EcHS_A3965) or (EcHS_A0387) or (EcHS_A1996) or (EcHS_A1997) or (EcHS_A1995) | -
D-galactose ABC transporter | D-galactose [extracellular] + ATP [cytosol] + H2O [cytosol] => D-galactose [cytosol] + ADP [cytosol] + phosphate [cytosol] + H+ [cytosol] | several | - | (EcHS_A2283) or (EcHS_A3965) or (EcHS_A0387) or (EcHS_A1996) or (EcHS_A1997) or (EcHS_A1995) | -
multidrug ABC transporter, permease/ATP-binding protein | ATP [cytosol] + cefoperazone [cytosol] + H2O [cytosol] => ADP [cytosol] + cefoperazone [extracellular] + phosphate [cytosol] + H+ [cytosol] | several | - | (EcHS_A0526) or (EcHS_A0525) | -
G protein coupled Fe2+ transport | Fe2+ [extracellular] + GTP [cytosol] + H2O [cytosol] => Fe2+ [cytosol] + GDP [cytosol] + phosphate [cytosol] + H+ [cytosol] | several | - | (EcHS_A3605) or (EcHS_A3606) | -
bacterioferritin | 4 Fe2+ + 4 H+ + dioxygen => 4 Fe3+ + 2 H2O | cytosol | - | (EcHS_A2003) or (EcHS_A0126) or (EcHS_A3530) or (EcHS_A0868) | -
Lead (Pb+2) ABC transporter | Pb2+ [cytosol] + ATP [cytosol] + H2O [cytosol] => Pb2+ [extracellular] + ADP [cytosol] + phosphate [cytosol] + H+ [cytosol] | several | - | EcHS_A3668 | -
muropeptide:proton symport | H+ [extracellular] + GlcNAc-1,6-anhMurNAc-L-Ala-γ-D-Glu-DAP-D-Ala [extracellular] <=> H+ [cytosol] + GlcNAc-1,6-anhMurNAc-L-Ala-γ-D-Glu-DAP-D-Ala [cytosol] | several | - | EcHS_A0508 | -
muropeptide:proton symport | H+ [extracellular] + N-acetyl-β-D-glucosamine-1,6-anhydro-N-acetyl-β-D-muramate [extracellular] <=> H+ [cytosol] + N-acetyl-β-D-glucosamine-1,6-anhydro-N-acetyl-β-D-muramate [cytosol] | several | - | EcHS_A0508 | -
autoinducer-2 ABC transporter, ATP-binding protein LsrA | (2R,4S)-2-methyl-2,3,3,4-tetrahydroxytetrahydrofuran [extracellular] + ATP [cytosol] + H2O [cytosol] => (2R,4S)-2-methyl-2,3,3,4-tetrahydroxytetrahydrofuran [cytosol] + ADP [cytosol] + phosphate [cytosol] + H+ [cytosol] | several | - | EcHS_A1595 | -
galactose ABC transporter, ATP-binding protein | α-D-galactofuranose [extracellular] + ATP [cytosol] + H2O [cytosol] => α-D-galactofuranose [cytosol] + phosphate [cytosol] + ADP [cytosol] + H+ [cytosol] | several | - | (EcHS_A2283) or (EcHS_A3965) or (EcHS_A0387) or (EcHS_A1996) or (EcHS_A1997) or (EcHS_A1995) | -
galactose ABC transporter, ATP-binding protein | β-D-galactofuranose [extracellular] + ATP [cytosol] + H2O [cytosol] => β-D-galactofuranose [cytosol] + ADP [cytosol] + phosphate [cytosol] + H+ [cytosol] | several | - | (EcHS_A2283) or (EcHS_A3965) or (EcHS_A0387) or (EcHS_A1996) or (EcHS_A1997) or (EcHS_A1995) | -
maltose/maltodextrin ABC transporter, ATP-binding protein MalK | maltotriose [extracellular] + ATP [cytosol] + H2O [cytosol] => ADP [cytosol] + phosphate [cytosol] + maltotriose [cytosol] + H+ [cytosol] | several | - | EcHS_A4275 | -
maltose/maltodextrin ABC transporter, ATP-binding protein MalK | maltotetraose [extracellular] + ATP [cytosol] + H2O [cytosol] => ADP [cytosol] + maltotetraose [cytosol] + phosphate [cytosol] + H+ [cytosol] | several | - | EcHS_A4275 | -
glucose transport via diffusion (extracellular to periplasm) | D-glucopyranose [extracellular] => D-glucopyranose [cytosol] | several | - | EcHS_A1696 | -
maltoseMaltotriose transport via diffusion (extracellular to periplasm) irreversible | maltose [extracellular] => maltose [cytosol] | several | - | EcHS_A1696 | -
tRNA (guanine-N(7)-)-methyltransferase | S-adenosyl-L-methionine + a guanine46 in tRNA => S-adenosyl-L-homocysteine + an N7-methylguanine46 in tRNA | cytosol | - | EcHS_A3121 | -
tRNA pseudouridine synthase D | a uridine38-40 in tRNA => a pseudouridine38-40 in tRNA | cytosol | - | (EcHS_A2469) or (EcHS_A3358) or (EcHS_A2883) or (EcHS_A0062) or (EcHS_A2935) | -
tRNA (uracil-5-)-methyltransferase | S-adenosyl-L-methionine + a uracil54 in tRNA => a 5-methyluracil54 in tRNA + S-adenosyl-L-homocysteine + H+ | cytosol | - | EcHS_A4199 | -
UDP-sugar hydrolase/5'-nucleotidase | a UDP-sugar + H2O => UMP + an α-D-aldose 1-phosphate + 2 H+ | cytosol | - | EcHS_A0557 | -
ATP:undecaprenol phosphotransferase | di-trans,octa-cis-undecaprenol + ATP => ADP + di-trans,octa-cis-undecaprenyl phosphate + H+ | cytosol | - | EcHS_A3235 | -
GTP:uridine 5'-phosphotransferase | uridine + GTP => H+ + UMP + GDP | cytosol | - | EcHS_A2206 | -
Vinylacetyl-CoA delta3-delta2-isomerase | vinylacetyl-CoA => crotonyl-CoA | cytosol | - | EcHS_A4576 | -
trimethylamine-N-oxide reductase | trimethylamine N-oxide + 2 a reduced c-type cytochrome + 3 H+ => trimethylamine + 2 an oxidized c-type cytochrome + H2O | cytosol | - | (EcHS_A1967) or (EcHS_A1108) or (EcHS_A1968) or (EcHS_A1107) | -
RXN-12876 | L-ascorbate + 2 an oxidized c-type cytochrome => dehydroascorbate + 2 a reduced c-type cytochrome + 2 H+ | cytosol | - | - | -
apocytochrome c peroxidase | hydrogen peroxide + 2 a reduced c-type cytochrome + 2 H+ => 2 H2O + 2 an oxidized c-type cytochrome | cytosol | - | EcHS_A3721 | -
RXN-12862 | dehydroascorbate + H2O + H+ => dehydroascorbate (bicyclic form) | cytosol | - | - | -
dehydroascorbate hydrolase | dehydroascorbate (bicyclic form) => 2,3-didehydro-L-gulonate + H+ | cytosol | - | - | -
tyrosine-protein kinase etk | ATP + a [protein]-L-tyrosine => a [protein]-L-tyrosine phosphate + H+ + ADP | cytosol | - | EcHS_A2191 and EcHS_A1090 | -
low molecular weight protein-tyrosine-phosphatase | a [protein]-L-tyrosine phosphate + H2O => phosphate + a [protein]-L-tyrosine | cytosol | - | (EcHS_A1494) or (EcHS_A2192) or (EcHS_A1091) | -
RXN-16454 | a [protein]-L-tyrosine + 2 dioxygen => topaquinone + hydrogen peroxide + H+ | cytosol | - | - | -
sensor histidine kinase CusS | ATP + a [protein]-L-histidine => a [protein]-Nπ-phospho-L-histidine + ADP + H+ | cytosol | - | EcHS_A0617 | -
2,3-bisphosphoglycerate-dependent phosphoglycerate mutase | a [protein]-L-histidine + 2,3-diphospho-D-glycerate <=> 2/3-phospho-D-glycerate + a [protein]-Nπ-phospho-L-histidine | cytosol | - | (EcHS_A3824) or (EcHS_A0809) or (EcHS_A4631) | -
2,3-bisphosphoglycerate-dependent phosphoglycerate mutase | a [protein]-Nπ-phospho-L-histidine + 2/3-phospho-D-glycerate <=> a [protein]-L-histidine + 2,3-diphospho-D-glycerate | cytosol | - | (EcHS_A3824) or (EcHS_A4631) or (EcHS_A0809) | -
2,3-bisphosphoglycerate-dependent phosphoglycerate mutase | a [protein]-Nπ-phospho-L-histidine + 2-phospho-D-glycerate <=> a [protein]-L-histidine + 2,3-diphospho-D-glycerate | cytosol | - | (EcHS_A3824) or (EcHS_A4631) or (EcHS_A0809) | -
sensor histidine kinase CpxA | a [protein]-L-histidine + ATP => a [protein]-Nτ-phospho-L-histidine + ADP + H+ | cytosol | - | EcHS_A4142 | -
phosphohistidine phosphatase SixA | a [protein]-Nτ-phospho-L-histidine + H2O => a [protein]-L-histidine + phosphate | cytosol | - | EcHS_A2491 | -
sensor histidine kinase BasS | a [protein]-L-histidine + ATP => a [protein]-N-phospho-L-histidine + ADP + H+ | cytosol | - | (EcHS_A2360) or (EcHS_A3204) or (EcHS_A4142) or (EcHS_A0617) or (EcHS_A4096) or (EcHS_A2930) or (EcHS_A4352) or (EcHS_A1984) or (EcHS_A3403) or (EcHS_A4237) or (EcHS_A0670) or (EcHS_A2598) or (EcHS_A0742) or (EcHS_A2356) or (EcHS_A2220) or (EcHS_A4635) or (EcHS_A1249) or (EcHS_A1331) or (EcHS_A1684) | -
phosphohistidine phosphatase SixA | H2O + a [protein]-N-phospho-L-histidine => a [protein]-L-histidine + phosphate | cytosol | - | EcHS_A2491 | -
phosphohistidine phosphatase SixA | a [protein]-Nπ-phospho-L-histidine + H2O => a [protein]-L-histidine + phosphate | cytosol | - | EcHS_A2491 | -
biotin synthase | 2 S-adenosyl-L-methionine + dethiobiotin + a sulfurated + 2 a reduced [2Fe-2S] ferredoxin => an unsulfurated + biotin + 2 5'-deoxyadenosine + 2 L-methionine + 2 an oxidized [2Fe-2S] ferredoxin | cytosol | - | EcHS_A0828 | -
3-phenylpropionate dioxygenase ferredoxin--NAD(+) reductase component | 2 an oxidized [2Fe-2S] ferredoxin + NADH => 2 a reduced [2Fe-2S] ferredoxin + NAD+ + H+ | cytosol | - | EcHS_A2694 | -
exodeoxyribonuclease III | a [DNA]-3'-hydroxyl + H2O => a [DNA]-3'-hydroxyl + a 2'-deoxyribonucleoside 5'-monophosphate | cytosol | - | (EcHS_A1833) or (EcHS_A4088) | -
serine/threonine protein phosphatase 2 | a [protein] (L-serine/L-threonine) phosphate + H2O => a [protein] Ser/Thr + phosphate | cytosol | - | (EcHS_A2872) or (EcHS_A1929) | -
protein serine/threonine kinase RdoA | a [protein] Ser/Thr + ATP => ADP + a [protein] (L-serine/L-threonine) phosphate + H+ | cytosol | - | (EcHS_A1869) or (EcHS_A2663) or (EcHS_A1031) or (EcHS_A4082) | -
alpha-amylase, periplasmic | H2O + starch => maltose + glucose | cytosol | - | (EcHS_A2027) or (EcHS_A3774) or (EcHS_A2793) | -
alpha-amylase, periplasmic | a (1→4)-α-D-glucan + H2O => a (1→4)-α-D-glucan | cytosol | - | (EcHS_A2027) or (EcHS_A3774) or (EcHS_A2793) | -
maltodextrin glucosidase | a (1→4)-α-D-glucan + H2O => a (1→4)-α-D-glucan + D-glucopyranose | cytosol | - | (EcHS_A3867) or (EcHS_A0473) | -
RXN-1827 | a (1→4)-α-D-glucan + H2O => a (1→4)-α-D-glucan + β-maltose | cytosol | - | EcHS_A1300 | -
1,4-alpha-glucan branching enzyme | a (1→4)-α-D-glucan => starch | cytosol | - | EcHS_A3632 | -
alpha-amylase, periplasmic | starch + H2O => a large-branched glucan | cytosol | - | (EcHS_A3774) or (EcHS_A2027) or (EcHS_A2793) | -
alpha-amylase, periplasmic | a (1→4)-α-D-glucan + H2O => a (1→4)-α-D-glucan + maltohexaose | cytosol | - | (EcHS_A2027) or (EcHS_A3774) or (EcHS_A2793) | -
chemotaxis protein methyltransferase CheR | S-adenosyl-L-methionine + a [protein]-α-L-glutamate => S-adenosyl-L-homocysteine + a [protein]-L-glutamate-O5-methyl-ester | cytosol | - | EcHS_A1980 | -
chemotaxis response regulator protein-glutamate methylesterase CheB | a [protein]-L-glutamate-O5-methyl-ester + H2O => a [protein]-α-L-glutamate + methanol + H+ | cytosol | - | EcHS_A1979 | -
dephosphorylation of isocitrate dehydrogenase enzyme | a phosphorylated isocitrate dehydrogenase + H2O => an isocitrate dehydrogenase + phosphate | cytosol | - | EcHS_A4251 | -
isocitrate dehydrogenase kinase/phosphatase | an isocitrate dehydrogenase + ATP <=> a phosphorylated isocitrate dehydrogenase + ADP | cytosol | - | EcHS_A4251 | -
glutamate-ammonia ligase adenylyltransferase | ATP + a [glutamine-synthetase]-L-tyrosine => a [glutamine synthetase]-O4-(5'-adenylyl)-L-tyrosine + diphosphate | cytosol | - | EcHS_A3230 | -
GSDEADENYLATION-RXN | a [glutamine synthetase]-O4-(5'-adenylyl)-L-tyrosine + phosphate => a [glutamine-synthetase]-L-tyrosine + ADP | cytosol | - | EcHS_A3230 | -
hydroxylamine reductase | H+ + a reduced unknown two electron carrier + hydroxylamine => ammonium + H2O + an oxidized unknown electron carrier | cytosol | - | EcHS_A0977 | -
NADPH dehydrogenase | H+ + NADPH + an oxidized unknown electron carrier <=> a reduced unknown two electron carrier + NADP+ | cytosol | - | EcHS_A3263 | -
tRNA-i(6)A37 thiotransferase enzyme MiaB | N6-(3-methylbut-2-en-1-yl)-adenosine37 in tRNA + a reduced unknown two electron carrier + S-adenosyl-L-methionine + a sulfurated => an unsulfurated + an oxidized unknown electron carrier + N6-(3-methylbut-2-en-1-yl)-2-thioadenosine37 in tRNA + 5'-deoxyadenosine + L-methionine + H+ | cytosol | - | (EcHS_A0770) or (EcHS_A0708) | -
D-amino acid dehydrogenase, small subunit | D-arginine + H2O + an oxidized unknown electron carrier => ammonium + 5-guanidino-2-oxopentanoate + a reduced unknown two electron carrier | cytosol | - | EcHS_A1292 | -
RXN-15119 | tellurite + a reduced unknown two electron carrier => Te0 + an oxidized unknown electron carrier | cytosol | - | EcHS_A1551 | -
tRNA-i(6)A37 thiotransferase enzyme MiaB | 2 S-adenosyl-L-methionine + N6-(3-methylbut-2-en-1-yl)-adenosine37 in tRNA + a sulfurated + a reduced unknown two electron carrier => 5'-deoxyadenosine + L-methionine + 2 H+ + N6-(3-methylbut-2-en-1-yl)-2-(methylsulfanyl)adenosine37 in tRNA + S-adenosyl-L-homocysteine + an unsulfurated + an oxidized unknown electron carrier | cytosol | - | (EcHS_A0770) or (EcHS_A0708) | -
cysteine desulfurase | a reduced unknown two electron carrier + L-selenocysteine => an oxidized unknown electron carrier + L-alanine + selenide + 2 H+ | cytosol | - | EcHS_A1761 | -
tRNA-i(6)A37 thiotransferase enzyme MiaB | S-adenosyl-L-methionine + N6-(3-methylbut-2-en-1-yl)-2-thioadenosine37 in tRNA => N6-(3-methylbut-2-en-1-yl)-2-(methylsulfanyl)adenosine37 in tRNA + S-adenosyl-L-homocysteine + H+ | cytosol | - | (EcHS_A0770) or (EcHS_A0708) | -
RNA 3'-terminal phosphate cyclase | an [RNA]-3'-ribonucleoside-3'-phosphate + ATP => an [RNA]-3'-ribonucleoside-2',3'-cyclophosphate + diphosphate + AMP | cytosol | - | EcHS_A3617 | -
RXN-17911 | an [RNA]-3'-ribonucleoside-2',3'-cyclophosphate + H2O => an [RNA]-3'-ribonucleoside-3'-phosphate + H+ | cytosol | - | - | -
RNA 3'-terminal phosphate cyclase | an [RNA 3'-phosphate cyclase]-Nτ-(5'-adenylyl)-L-histidine + an [RNA]-3'-ribonucleoside-3'-phosphate + H+ => an [RNA]-3'-ribonucleoside-3'-(5'-diphosphoadenosine) + an [RNA 3'-phosphate cyclase]-L-histidine | cytosol | - | EcHS_A3617 | -
RNA 3'-terminal phosphate cyclase | ATP + an [RNA 3'-phosphate cyclase]-L-histidine => an [RNA 3'-phosphate cyclase]-Nτ-(5'-adenylyl)-L-histidine + diphosphate | cytosol | - | EcHS_A3617 | -
RNA 3'-terminal phosphate cyclase | an [RNA]-3'-ribonucleoside-3'-(5'-diphosphoadenosine) => AMP + an [RNA]-3'-ribonucleoside-2',3'-cyclophosphate + H+ | cytosol | - | EcHS_A3617 | -
deoxycytidine triphosphate deaminase | H+ + CTP + H2O => UTP + ammonium | cytosol | - | EcHS_A2205 | -
CTP synthase | ATP + UTP + ammonium => 2 H+ + ADP + phosphate + CTP | cytosol | - | EcHS_A2924 | -
phosphatidate cytidylyltransferase | CTP + a 1-acyl-2-arachidonoyl-sn-glycerol 3-phosphate + H+ => a CDP-1-acyl-2-arachidonoyl-glycerol + diphosphate | cytosol | - | (EcHS_A1492) or (EcHS_A0177) | -
anaerobic ribonucleoside-triphosphate reductase | CTP + a reduced thioredoxin => an oxidized thioredoxin + H2O + dCTP | cytosol | - | EcHS_A4492 | -
phosphatidate cytidylyltransferase | CTP + a 2,3,4-saturated 1,2-diacyl-sn-glycerol 3-phosphate + H+ => diphosphate + a CDP-2,3,4-saturated-diacylglycerol | cytosol | - | (EcHS_A1492) or (EcHS_A0177) | -
RXN0-7080 | CTP + 2 hydroxyl radical => 5-hydroxy-CTP + H2O | cytosol | - | - | -
multifunctional CCA protein | a tRNA precursor + ATP + 2 CTP => a tRNA containing a 3' CCA end + 3 diphosphate | cytosol | - | EcHS_A3233 | -
anaerobic ribonucleoside-triphosphate reductase | a reduced thioredoxin + UTP => dUTP + an oxidized thioredoxin + H2O | cytosol | - | EcHS_A4492 | -
protein-P-II uridylyltransferase | PIIPROTEIN-CPLX + UTP => CPLX0-8568 + diphosphate | cytosol | - | EcHS_A0169 | -
protein-P-II uridylyltransferase | PROTEIN-PII2 + UTP => diphosphate + URIDYLYL-PII2 | cytosol | - | EcHS_A0169 | -
protein-P-II uridylyltransferase | a PII protein + UTP <=> a uridylylated PII protein + diphosphate | cytosol | - | EcHS_A0169 | -
lytic murein transglycosylase B | a mature peptidoglycan(n) (meso-DAP containing) => a mature peptidoglycan(n) (meso-DAP containing) + GlcNAc-1,6-anhMurNAc-L-Ala-γ-D-Glu-DAP-D-Ala | cytosol | - | (EcHS_A3124) or (EcHS_A2959) or (EcHS_A2837) or (EcHS_A0215) or (EcHS_A1295) or (EcHS_A2711) | -
beta-N-acetylhexosaminidase | chitin + H2O => chitin + N-Acetyl-D-glucosamine | cytosol | - | EcHS_A1230 | -
3-mercaptopyruvate sulfurtransferase | 2-oxo-3-sulfanylpropanoate + a [3-mercaptopyruvate sulfurtransferase]-L-cysteine => a [3-mercaptopyruvate sulfurtransferase]-S-sulfanyl-L-cysteine + pyruvate | cytosol | - | EcHS_A2672 | -
3-mercaptopyruvate sulfurtransferase | a [3-mercaptopyruvate sulfurtransferase]-S-sulfanyl-L-cysteine + a reduced thioredoxin => a [3-mercaptopyruvate sulfurtransferase]-L-cysteine + hydrogen sulfide + an oxidized thioredoxin | cytosol | - | EcHS_A2672 | -
RXN-19953 | a [2-Cys peroxiredoxin] with reduced L-cysteine residues + an organic hydroperoxide => a [2-Cys peroxiredoxin] with hydroxylated L-cysteine + an alcohol | cytosol | - | (EcHS_A0658) or (EcHS_A1567) or (EcHS_A0657) or (EcHS_A1439) or (EcHS_A2612) | -
RXN-19954 | a [2-Cys peroxiredoxin] with hydroxylated L-cysteine => a [2-Cys peroxiredoxin] with a disulfide bond + H2O | cytosol | - | (EcHS_A0657) or (EcHS_A1439) or (EcHS_A0658) or (EcHS_A1567) or (EcHS_A2612) | -
RXN-20692 | a reduced + a [2-Cys peroxiredoxin] with a disulfide bond => an oxidized + a [2-Cys peroxiredoxin] with reduced L-cysteine residues | cytosol | - | (EcHS_A0657) or (EcHS_A0658) | -
RXN0-5468 | a reduced thioredoxin + a [2-Cys peroxiredoxin] with a disulfide bond => an oxidized thioredoxin + a [2-Cys peroxiredoxin] with reduced L-cysteine residues | cytosol | - | (EcHS_A1439) or (EcHS_A2612) or (EcHS_A1567) | -
nitric oxide reductase FlRd-NAD(+) reductase | 2 an oxidized flavorubredoxin + NADH => NAD+ + 2 a reduced flavorubredoxin + H+ | cytosol | - | EcHS_A2847 | -
anaerobic nitric oxide reductase flavorubredoxin | 2 a reduced flavorubredoxin + 2 nitric oxide + 2 H+ => 2 an oxidized flavorubredoxin + nitrous oxide + H2O | cytosol | - | EcHS_A2846 | -